BU (cumbof/muODE): 1,5-anhydrofructose degradation
Organism: an organism or community that the file does not name
7 reactions and 3 genes.

reaction | equation | compartment | EC | gene rule | PMID
rxn00558_c0: D-glucose-6-phosphate aldose-ketose-isomerase | D-glucose-6-phosphate <-> D-fructose-6-phosphate | cytosol | 5.3.1.9 | CP102263_1_1572 or CP102263_1_3765 | -
rxn00559_c0: D-mannose-6-phosphate aldose-ketose-isomerase | D-mannose-6-phosphate <-> D-fructose-6-phosphate | cytosol | 5.3.1.8 | - | -
rxn02380_c0: beta-D-Glucose 6-phosphate ketol-isomerase | beta-D-Glucose 6-phosphate <-> D-fructose-6-phosphate | cytosol | 5.3.1.9 | CP102263_1_1572 or CP102263_1_3765 | -
rxn00975_c0: ATP:D-mannose 6-phosphotransferase | ATP + D-Mannose -> H+ + ADP + D-mannose-6-phosphate | cytosol | 2.7.1.1, 2.7.1.2 | CP102263_1_436 | -
rxn15270_c0: D-mannose-6-phosphate aldose-ketose-isomerase | D-mannose-6-phosphate <-> 6-O-phosphonato-beta-D-fructofuranose | cytosol | 5.3.1.8 | - | -
rxn15364_c0: alpha-D-Glucose 6-phosphate ketol-isomerase | 6-O-phosphonato-alpha-D-glucopyranose <-> 6-O-phosphonato-beta-D-fructofuranose | cytosol | 5.3.1.9 | CP102263_1_1572 or CP102263_1_3765 | -
rxn01977_c0: alpha-D-Glucose 6-phosphate ketol-isomerase | D-glucose-6-phosphate <-> beta-D-Glucose 6-phosphate | cytosol | 5.3.1.9 | CP102263_1_1572 or CP102263_1_3765 | -